One subsystem of EMBL GEMs Anaerobacillus macyae DSM 16346, a genome-scale metabolic model of Anaerobacillus macyae DSM 16346: 13 reactions and 2 genes.
The model file names no subsystems; reactions are grouped by the subsystem or pathway that their identifiers have in BiGG, VMH, KEGG or MetaCyc, so a group may be only a fragment of its pathway.

1. Ketogluconate transport via diffusion  extracellular to periplasm
   2-Dehydro-D-gluconate [extracellular space] <=> 2-Dehydro-D-gluconate [periplasm]

2. 3-methylbutanoic acid transport via diffusion (extracellular to periplasm)
   3-Methylbutanoic acid [extracellular space] <=> 3-Methylbutanoic acid [periplasm]
   Genes: motB [WP_048311273_1]

3. 4-hydroxybenzaldehyde transport via diffusion (extracellular to periplasm)
   4-Hydroxybenzaldehyde [extracellular space] <=> 4-Hydroxybenzaldehyde [periplasm]
   Genes: motB [WP_048311273_1]

4. 4-Hydroxybenzoate transport (extracellular)
   4-Hydroxybenzoate [extracellular space] <=> 4-Hydroxybenzoate [periplasm]
   Genes: motB [WP_048311273_1]

5. Benzaldehyde transport via diffusion (Extra-organism to periplasm)
   Benzaldehyde [periplasm] <=> Benzaldehyde [extracellular space]
   Genes: motB [WP_048311273_1]

6. CHOLS LPAREN ex RPAREN
   Choline sulfate [extracellular space] <=> Choline sulfate [periplasm]

7. Guanine transport via diffusion (extracellular to periplasm)
   Guanine [extracellular space] <=> Guanine [periplasm]
   Genes: motB [WP_048311273_1]

8. 4-hydroxyphenylacetate transport via diffusion (extracellular to periplasm)
   4-Hydroxyphenylacetate [extracellular space] <=> 4-Hydroxyphenylacetate [periplasm]
   Genes: PQ475_RS20670 [WP_048311319_1]

9. Octadecenoate (n-C18:1) transport via facilitated irreversible diffusion (extracellular to periplasm)
   Octadecenoate (n-C18:1) [extracellular space] => Octadecenoate (n-C18:1) [periplasm]

10. Oxalate:Formate antiporter (extracellular to periplasm)
   Oxalate [extracellular space] <=> Oxalate [periplasm]
   Genes: motB [WP_048311273_1]

11. Protoheme transport irreversible out via diffusion (periplasm to extracellular)
   Protoheme [periplasm] => Protoheme [extracellular space]

12. Toluene  outer membrane porin transport
   Toluene [extracellular space] <=> Toluene [periplasm]
   Genes: motB [WP_048311273_1]

13. Tetradecanoate transport via facilitated irreversible diffusion (extracellular to periplasm)
   Tetradecanoate (n-C14:0) [extracellular space] => Tetradecanoate (n-C14:0) [periplasm]

Genes: motB, PQ475_RS20670

Subsystem: Transport, Outer Membrane